Biotin metabolism in Psychrobacter cryohalolentis
Subsystem of Psychrobacter_cryohalolentis_S28_bc23__testmultiplegenomes.RAST.fbamodel (TheMEMOLab/SalmonMicrobialGenomeAtlas_SMGA), a genome-scale metabolic model of Psychrobacter cryohalolentis. It holds 5 reactions and 5 genes.
The model file names no subsystems; reactions are grouped by the subsystem or pathway that their identifiers have in BiGG, VMH, KEGG or MetaCyc, so a group may be only a fragment of its pathway.

1. Biotin:CoA ligase (AMP-forming) (rxn00792_c0), EC 6.2.1.11, 6.3.4.10, 6.3.4.11
   ATP + BIOT -> PPi + Biotinyl-5-AMP  (cytosol_0)
   Genes: Psychrobacter_cryohalolentis_S28_bc23__testmultiplegenomes.RAST.CDS.380

2. Biotinyl-5'-AMP:apo-[carboxylase] ligase (AMP-forming) (rxn06864_c0), EC 6.3.4.10, 6.3.4.11, 6.3.4.15
   Biotinyl-5-AMP + Apo-[carboxylase] <-> AMP + H+ + Holo-[carboxylase]  (cytosol_0)
   Genes: Psychrobacter_cryohalolentis_S28_bc23__testmultiplegenomes.RAST.CDS.380

3. 6 Carboxyhexanoyl CoA L alanine C carboxyhexanoyltransferase decarboxylating (rxn02297_c0), EC 2.3.1.47
   L-Alanine + H+ + Pimeloyl-CoA -> CoA + CO2 + 8-Amino-7-oxononanoate  (cytosol_0)
   Genes: Psychrobacter_cryohalolentis_S28_bc23__testmultiplegenomes.RAST.CDS.2624 or Psychrobacter_cryohalolentis_S28_bc23__testmultiplegenomes.RAST.CDS.2623

4. S-Adenosyl-L-methionine:8-amino-7-oxononanoate aminotransferase (rxn02312_c0), EC 2.6.1.62
   S-Adenosyl-L-methionine + 8-Amino-7-oxononanoate <-> 7-8-Diaminononanoate + S-Adenosyl-4-methylthio-2-oxobutanoate  (cytosol_0)
   Genes: Psychrobacter_cryohalolentis_S28_bc23__testmultiplegenomes.RAST.CDS.396

5. 7,8-Diaminononanoate:carbon-dioxide cyclo-ligase (rxn02277_c0), EC 6.3.3.3
   ATP + CO2 + 7-8-Diaminononanoate -> ADP + Phosphate + 3 H+ + Dethiobiotin  (cytosol_0)
   Genes: Psychrobacter_cryohalolentis_S28_bc23__testmultiplegenomes.RAST.CDS.397